One subsystem of SRR9274874.asm1 (Gibbons-Lab/2021_microbiome_course_data), a genome-scale metabolic model of an organism or community that the file does not name: 16 reactions and 20 genes.
The model file names no subsystems; reactions are grouped by the subsystem or pathway that their identifiers have in BiGG, VMH, KEGG or MetaCyc, so a group may be only a fragment of its pathway.

1. Oxoglutarate dehydrogenase (dihydrolipoamide S-succinyltransferase), EC 2.3.1.61
   CoA + S Succinyldihydrolipoamide → Dihydrolipoamide + Succinyl-CoA  (cytosol)
   Genes: k141_562_3

2. Succinyl-CoA synthetase (ADP-forming), EC 6.2.1.5
   ATP + CoA + Succinate ⇌ ADP + Phosphate + Succinyl-CoA  (cytosol)
   Genes: k141_183_15 or (k141_105_10 and k141_105_9)

3. FRD, EC 1.3.5.1
   FADH2 + Fumarate → FAD + Succinate  (cytosol)
   Genes: k141_183_20

4. Fumarate reductase
   Fumarate + Menaquinol 8 → Menaquinone 8 + Succinate  (cytosol)
   Genes: k141_183_20

5. Fumarate reductase, EC 1.3.99.1
   2-Demethylmenaquinol 8 + Fumarate → 2-Demethylmenaquinone 8 + Succinate  (cytosol)
   Genes: k141_183_20

6. Fumarase, EC 4.2.1.2
   Fumarate + H2O ⇌ L-Malate  (cytosol)
   Genes: k141_167_21 or k141_385_103

7. Malate dehydrogenase, EC 1.1.1.299, 1.1.1.37
   L-Malate + NAD+ ⇌ H+ + NADH + Oxaloacetate  (cytosol)
   Genes: k141_199_67

8. Citrate synthase, EC 2.3.3.1, 2.3.3.16, 2.3.3.3
   Acetyl-CoA + H2O + Oxaloacetate → Citrate + CoA + H+  (cytosol)
   Genes: k141_220_50

9. Aconitate hydratase, EC 4.2.1.3
   Citrate ⇌ Isocitrate  (cytosol)
   Genes: k141_220_52 or (k141_197_61 and k141_197_62)

10. Aconitase (half-reaction B, Isocitrate hydro-lyase), EC 4.2.1.3
   Cis-Aconitate + H2O ⇌ Isocitrate  (cytosol)
   Genes: k141_220_52

11. Isocitrate dehydrogenase (NADP), EC 1.1.1.42
   Isocitrate + NADP+ ⇌ 2-Oxoglutarate + CO2 + NADPH  (cytosol)
   Genes: k141_220_51

12. 2-Oxogluterate dehydrogenase, EC 1.2.1.52, 1.2.4.2, 1.8.1.4, 2.3.1.61
   2-Oxoglutarate + CoA + NAD+ → CO2 + NADH + Succinyl-CoA  (cytosol)
   Genes: k141_183_18 or k141_485_34 or (k141_183_18 and k141_562_3)

13. MNXR84838
   2-Oxoglutarate + CoA + 2 Oxidized ferredoxin → CO2 + 2 Reduced ferredoxin + H+ + Succinyl-CoA  (cytosol)
   Genes: k141_348_67 and k141_348_68

14. 2 oxoglutarate decarboxylase, EC 4.1.1.71
   2-Oxoglutarate + H+ → CO2 + Succinic semialdehyde  (cytosol)
   Genes: k141_197_30 or k141_206_29

15. Aconitase (half-reaction A, Citrate hydro-lyase), EC 4.2.1.3
   Citrate ⇌ Cis-Aconitate + H2O  (cytosol)
   Genes: k141_220_52

16. Succinate dehydrogenase, EC 1.3.5.1
   FADH2 + Fumarate → FAD + Succinate  (cytosol)
   Genes: k141_183_20 or k141_56_3

Genes: k141_220_52, k141_197_61, k141_197_62, k141_183_18, k141_485_34, k141_562_3, k141_220_50, k141_183_20, k141_167_21, k141_385_103, k141_220_51, k141_348_67, k141_348_68, k141_199_67, k141_197_30, k141_206_29, k141_56_3, k141_183_15, k141_105_10, k141_105_9

Subsystem: Citric Acid Cycle